AGORA2 Shigella flexneri 2850 71: Vitamin B6 metabolism
Organism: Shigella flexneri 2850 71
13 reactions and 12 genes.

1. Erythrose 4-phosphate dehydrogenase (E4PD), EC 1.2.1.72
   D-Erythrose 4-phosphate + Water + Nicotinamide adenine dinucleotide <-> 4-Phospho-D-erythronate + 2 proton + Nicotinamide adenine dinucleotide - reduced  (cytosol)
   Genes: 766158.3.1953.peg
   MetaNetX MNXR1822

2. Erythronate 4-phosphate (4per) dehydrogenase (PERD), EC 1.1.1.290
   4-Phospho-D-erythronate + Nicotinamide adenine dinucleotide <-> proton + Nicotinamide adenine dinucleotide - reduced + 2-Oxo-3-hydroxy-4-phosphobutanoate  (cytosol)
   Genes: 766158.3.2765_3.peg
   MetaNetX MNXR4160

3. O-Phospho-4-hydroxy-L-threonine:2-oxoglutarate aminotransferase (OHPBAT), EC 2.6.1.52
   L-glutamate + 2-Oxo-3-hydroxy-4-phosphobutanoate <-> 2-Oxoglutarate + O-Phospho-4-hydroxy-L-threonine  (cytosol)
   Genes: 766158.3.1018.peg
   MetaNetX MNXR32039

4. 4-Hydroxy-L-threonine synthase (4HTHRS), EC 4.2.3.1
   Water + O-Phospho-4-hydroxy-L-threonine -> 4-Hydroxy-L-threonine + hydrogenphosphate  (cytosol)
   Genes: BE84_RS00390
   MetaNetX MNXR239

5. NAD-dependent threonine 4-phosphate dehydrogenase (PHTHRDH), EC 1.1.1.262
   Nicotinamide adenine dinucleotide + O-Phospho-4-hydroxy-L-threonine <-> 2-Amino-3-oxo-4-phosphonooxybutyrate + proton + Nicotinamide adenine dinucleotide - reduced  (cytosol)
   Genes: 766158.3.125_6.peg
   MetaNetX MNXR85368

6. pyridoxine 5-phosphate synthase (PDX5PSYN), EC 2.6.99.2
   3-Amino-2-oxopropyl phosphate + 1-deoxy-D-xylulose 5-phosphate -> 2 Water + proton + Pyridoxine 5-phosphate + hydrogenphosphate  (cytosol)
   Genes: 766158.3.3026.peg
   MetaNetX MNXR8716

7. Pyridoxine 5-Phosphate Oxidase (PDX5PO), EC 1.4.3.5
   O2 + Pyridoxine 5-phosphate -> Hydrogen peroxide + Pyridoxal 5-phosphate  (cytosol)
   Genes: 766158.3.1859.peg
   MetaNetX MNXR4138

8. pyridoxine 5-phosphate oxidase (anaerboic (PDX5PO2), EC 1.4.3.5
   Nicotinamide adenine dinucleotide + Pyridoxine 5-phosphate -> proton + Nicotinamide adenine dinucleotide - reduced + Pyridoxal 5-phosphate  (cytosol)

9. Pyridoxine biosynthesis glutamine amidotransferase (PLPS), EC 2.4.2.-
   Glyceraldehyde 3-phosphate + L-glutamine + D-ribulose 5-phosphate(2-) -> L-glutamate + 3 Water + proton + hydrogenphosphate + Pyridoxal 5-phosphate  (cytosol)
   MetaNetX MNXR79873

10. Pyridoxamine Kinase (PYDAMK), EC 2.7.1.35
   ATP + Pyridoxamine -> ADP + proton + Pyridoxamine 5-phosphate  (cytosol)
   Genes: BE84_RS14450 or BE84_RS09425
   Rhea 25107; KEGG R02493; MetaNetX MNXR103357

11. Pyridoxamine 5-Phosphate Oxidase (PYAM5POr), EC 1.4.3.5
   Water + O2 + Pyridoxamine 5-phosphate -> Hydrogen peroxide + Ammonium + Pyridoxal 5-phosphate  (cytosol)
   Genes: BE84_RS09415
   MetaNetX MNXR84084

12. Pyridoxal Kinase (PYDXK), EC 2.7.1.35
   ATP + Pyridoxal -> ADP + proton + Pyridoxal 5-phosphate  (cytosol)
   Genes: 766158.3.1861_11.peg or 766158.3.2853_11.peg
   Rhea 10227; KEGG R00174; MetaNetX MNXR103361

13. Pyridoxine Kinase (PYDXNK), EC 2.7.1.35
   ATP + Pyridoxine -> ADP + proton + Pyridoxine 5-phosphate  (cytosol)
   Genes: BE84_RS14450 or BE84_RS09425
   Rhea 25111; KEGG R01909; MetaNetX MNXR103362

Genes: BE84_RS00390, 766158.3.1953.peg, 766158.3.1018.peg, 766158.3.1859.peg, 766158.3.3026.peg, 766158.3.2765_3.peg, 766158.3.125_6.peg, BE84_RS09415, BE84_RS14450, BE84_RS09425, 766158.3.1861_11.peg, 766158.3.2853_11.peg